Pentose Phosphate Pathway in an organism or community that the file does not name
Subsystem of iJL208 with inactive CHTNDAe (jclachance/iJL208), a genome-scale metabolic model of an organism or community that the file does not name. It holds 5 reactions and 5 genes.

1. 6-phosphogluconolactonase, EC 3.1.1.31
   6-phospho-D-glucono-1,5-lactone + H2O => 6-Phospho-D-gluconate + H+  (cytosol)
   Genes: Mfl031 Closed in the default model.

2. ribose-5-phosphate isomerase, EC 5.3.1.6
   alpha-D-Ribose 5-phosphate <=> D-Ribulose 5-phosphate  (cytosol)
   Genes: Mfl105

3. ribulose 5-phosphate 3-epimerase, EC 5.1.3.1
   D-Ribulose 5-phosphate <=> D-Xylulose 5-phosphate  (cytosol)
   Genes: Mfl223 or Mfl640

4. transketolase, EC 2.2.1.1
   alpha-D-Ribose 5-phosphate + D-Xylulose 5-phosphate => Glyceraldehyde 3-phosphate + Sedoheptulose 7-phosphate  (cytosol)
   Genes: Mfl349 Closed in the default model.

5. transketolase, EC 2.2.1.1
   D-Erythrose 4-phosphate + D-Xylulose 5-phosphate => D-Fructose 6-phosphate + Glyceraldehyde 3-phosphate  (cytosol)
   Genes: Mfl349 Closed in the default model.